A KEGG organism pathway
Organism: Streptococcus pyogenes MGAS2096 (serotype M12) (Prokaryotes > Bacteria > Bacilli > Streptococcus)
Derived from the reference map by orthology, which does not show that the pathway is active here.

Reactions:
Ammonia => L-Glutamine. ATP + L-Glutamate + Ammonia <=> ADP + Orthophosphate + L-Glutamine (R00253, EC 6.3.1.2). Catalysed by glutamine synthetase: glnA (MGAS2096_Spy1622).
Carbamoyl phosphate => L-Citrulline. Carbamoyl phosphate + L-Ornithine <=> Orthophosphate + L-Citrulline (R01398, EC 2.1.3.3). Catalysed by ornithine carbamoyltransferase: arcB (MGAS2096_Spy1292).
Ammonia <=> Carbamoyl phosphate. ATP + Ammonia + HCO3- <=> ADP + Carbamoyl phosphate + H2O (R00150, EC 2.7.2.2). Catalysed by carbamate kinase: arcC (MGAS2096_Spy1289).
L-Arginine <=> L-Citrulline. L-Arginine + H2O <=> L-Citrulline + Ammonia (R00552, EC 3.5.3.6). Catalysed by arginine deiminase: arcA (MGAS2096_Spy1294).
2-Oxoglutarate => L-Glutamate. L-Alanine + 2-Oxoglutarate <=> Pyruvate + L-Glutamate (R00258, EC 2.6.1.2). Catalysed by alanine-synthesizing transaminase: MGAS2096_Spy1540.

This pathway is Arginine biosynthesis - Streptococcus pyogenes MGAS2096 (serotype M12).
KEGG pathway spj00220
Class: Metabolism > Amino acid metabolism
